A KEGG organism pathway
Organism: Leptospira interrogans serovar Lai IPAV (Prokaryotes > Bacteria > Spirochaetota > Leptospira)
The steps and any description are KEGG's general ones. This genome's genes are matched to them by orthology.

Reactions:
* di-trans,poly-cis-Undecaprenyl diphosphate => di-trans,poly-cis-Undecaprenyl phosphate. di-trans,poly-cis-Undecaprenyl diphosphate + H2O <=> di-trans,poly-cis-Undecaprenyl phosphate + Orthophosphate (R05627, EC 3.6.1.27). Catalysed by undecaprenyl-diphosphatase: bacA (LIF_A2056).
* UDP-N-acetyl-D-glucosamine + di-trans,poly-cis-Undecaprenyl phosphate => N-Acetyl-alpha-D-glucosaminyl-diphospho-ditrans,octacis-undecaprenol. UDP-N-acetyl-D-glucosamine + di-trans,poly-cis-Undecaprenyl phosphate <=> N-Acetyl-alpha-D-glucosaminyl-diphospho-ditrans,octacis-undecaprenol + UMP (R12859, EC 2.7.8.33). Catalysed by UDP-GlcNAc:undecaprenyl-phosphate/decaprenyl-phosphate GlcNAc-1-phosphate transferase: LIF_A2654.
* N-Acetyl-alpha-D-glucosaminyl-diphospho-ditrans,octacis-undecaprenol + UDP-N-acetyl-D-mannosamine => N-Acetyl-beta-D-mannosaminyl-(1->4)-N-acetyl-alpha-D-glucosaminyl-diphospho-ditrans,octacis-undecaprenol. UDP-N-acetyl-D-mannosamine + N-Acetyl-alpha-D-glucosaminyl-diphospho-ditrans,octacis-undecaprenol <=> N-Acetyl-beta-D-mannosaminyl-(1->4)-N-acetyl-alpha-D-glucosaminyl-diphospho-ditrans,octacis-undecaprenol + UDP (R06129, EC 2.4.1.187). Catalysed by N-acetylglucosaminyldiphosphoundecaprenol N-acetyl-beta-D-mannosaminyltransferase: wecG (LIF_A1609).

Other genes on the map:
* LIF_A1096: transcriptional regulator [K01005; EC 2.7.8.-]

Compounds on the reference map, across all species:
UDP-N-acetyl-alpha-D-glucosamine; Choline; D-Alanine; CDP-choline; Phosphatidylglycerol; CDP-glycerol; Choline phosphate; 1,2-Diacyl-sn-glycerol; CDP-ribitol; di-trans,poly-cis-Undecaprenyl diphosphate; UDP-2-acetamido-4-dehydro-2,6-dideoxyglucose; di-trans,poly-cis-Undecaprenyl phosphate; N-Acetyl-beta-D-mannosaminyl-(1->4)-N-acetyl-alpha-D-glucosaminyl-diphospho-ditrans,octacis-undecaprenol; UDP-D-glucose; UDP-D-galactose; UDP-N-acetyl-D-glucosamine; UDP-N-acetyl-D-galactosamine; UDP-N-acetyl-D-mannosamine; beta-GlcNAc-P-undecaprenol; N-Acetyl-alpha-D-glucosaminyl-diphospho-ditrans,octacis-undecaprenol; 4-O-[(2R)-1-Glycerophospho]-N-acetyl-beta-D-mannosaminyl-(1->4)-N-acetyl-alpha-D-glucosaminyl-diphospho-ditrans,octacis-undecaprenol; PolyGroP-WTA; alpha-Glycosylated WTA; Und-PP-GlcNAc-ManNAc-GroP-RboP; PolyRboP-WTA; beta-Glycosylated WTA; (Ala)1 (Glc)1 (GlcNAc)1 (Gro)1 (ManNAc)1 (Rib-ol)2 (*)1 (P)3 (PP-Und)1; (GlcNAc)1 (Gro)2 (ManNAc)1 (P)2 (PP-Und)1; (GlcNAc)1 (Gro)2 (ManNAc)1 (Rib-ol)1 (*)1 (P)3 (PP-Und)1; alpha-O-GlcNAcylated WTA; (Ala)1 (GlcNAc)2 (Gro)2 (ManNAc)1 (Rib-ol)1 (*)1 (P)3 (PP-Und)1; beta-O-GlcNAcylated WTA; (Ala)1 (GlcNAc)2 (Gro)2 (ManNAc)1 (Rib-ol)1 (*)1 (P)3 (PP-Und)1; (GlcNAc)2 (Gro)2 (ManNAc)1 (Rib-ol)1 (*)1 (P)3 (PP-Und)1; (Ala)1 (GlcNAc)2 (Gro)2 (ManNAc)1 (Rib-ol)1 (*)1 (P)3 (PP-Und)1; (Ala)1 (Glc)1 (GlcNAc)1 (Gro)2 (ManNAc)1 (*)1 (P)2 (PP-Und)1; beta-Glc-DAG; Glc2-DAG; GroP-Glc2DAG; Polyglycerolphosphate lipoteichoic acid; (DAG)1 (Glc)2 (GlcNAc)1 (Gro)2 (*)1 (P)2; (Ala)1 (DAG)1 (Glc)2 (GlcNAc)1 (Gro)2 (*)1 (P)2; alpha-Glc-DAG; GalGlc-DAG; GroP-Gal-Glc-DAG; Polyglycerolphosphate lipoteichoic acid; Und-P-Gal; (DAG)1 (Gal)2 (Glc)1 (Gro)2 (*)1 (P)2; (Ala)1 (DAG)1 (Gal)2 (Glc)1 (Gro)2 (*)1 (P)2; UDP-AATGal; (FucNAc4N)1 (PP-Und)1; (FucNAc4N)1 (Glc)1 (PP-Und)1; (FucNAc4N)1 (Glc)1 (Rib-ol)1 (P)1 (PP-Und)1; (FucNAc4N)1 (GalNAc)1 (Glc)1 (Rib-ol)1 (P)1 (PP-Und)1; (FucNAc4N)1 (GalNAc)2 (Glc)1 (Rib-ol)1 (P)1 (PP-Und)1; (Cho)1 (FucNAc4N)1 (GalNAc)2 (Glc)1 (Rib-ol)1 (P)2 (PP-Und)1; (Cho)2 (FucNAc4N)1 (GalNAc)2 (Glc)1 (Rib-ol)1 (P)3 (PP-Und)1; (Cho)4 (FucNAc4N)2 (GalNAc)4 (Glc)2 (Rib-ol)2 (*)1 (P)6 (PP-Und)1; (Cho)4 (DAG)1 (FucNAc4N)2 (GalNAc)4 (Glc)3 (Rib-ol)2 (*)1 (P)6

The pathway described above: Teichoic acid biosynthesis - Leptospira interrogans serovar Lai IPAV
KEGG pathway lie00552
Class: Metabolism > Glycan biosynthesis and metabolism

Teichoic acids (TAs) are a class of cell surface glycopolymers found in the cell wall of Gram-positive bacteria. They are anionic polymers consisting of glycerol phosphate (GroP) or ribitol phosphate (RboP) repeat units linked by phosphodiester bonds. There are two types of teichoic acids: wall teichoic acid (WTA), which is attached to peptidoglycan by a disaccharide linkage unit, and lipoteichoic acid (LTA), which is attached to the plasma membrane by the Glc-DAG anchor. The repat units of both WTA and LTA may further be modified by glycosyl residues and/or D-alanine esters, generating structural variations.

Related pathways:
* Glycerolipid metabolism; Terpenoid backbone biosynthesis
